121114_Recon2betaRecon (opencobra/cobratoolbox): N-glycan synthesis
Organism: Homo sapiens
108 reactions and 36 genes.

reaction | equation | compartment | EC | gene rule | PMID
FT: farnesyltranstransferase (trans,trans,cis-geranylgeranyl diphosphate-generating) | Isopentenyl diphosphate + Farnesyl diphosphate → Diphosphate + trans,trans,cis-Geranylgeranyl diphosphate | cytosol | 2.5.1.- | - | -
GGT_L: geranylgeranyltransferase (liver) | 17.6 Isopentenyl diphosphate + trans,trans,cis-Geranylgeranyl diphosphate → 17.6 Diphosphate + 0.1 Dehydrodolichol diphosphate, human liver homolog | cytosol | - | - | -
DEDOLP1_L: dehydrodolichol diphosphate phosphatase (liver) | H2O + 0.1 Dehydrodolichol diphosphate, human liver homolog → H+ + phosphate + 0.1 Dehydrodolichol phosphate, human liver homolog | cytosol | - | - | 11425794
DEDOLP2_L: dehydrodolichol phosphate phosphatase (liver) | H2O + 0.1 Dehydrodolichol phosphate, human liver homolog → phosphate + 0.1 Dehydrodolichol, human liver homolog | cytosol | - | - | 11425794
DEDOLR_L: dehydrodolichol reductase (liver) | H+ + NADPH + 0.1 Dehydrodolichol, human liver homolog → NADP+ + 0.1 Dolichol, human liver homolog | cytosol | - | - | 11425794
DOLICHOL_Lter: dolichol diffusion, human (liver) | 0.1 Dolichol, human liver homolog [endoplasmic reticulum] ⇌ 0.1 Dolichol, human liver homolog [cytosol] | several | - | - | -
DOLK_L: Dolichol kinase, human (liver) | CTP + 0.1 Dolichol, human liver homolog → H+ + CDP + 0.1 dolichyl phosphate(2-) | cytosol | 2.7.1.108 | - | -
DOLPMT_L: Dolichyl-phosphate D-mannosyltransferase (liver) | GDP-alpha-D-mannose(2-) + 0.1 dolichyl phosphate(2-) → GDP + 0.1 Dolichyl phosphate D-mannose, human liver homolog | cytosol | 2.4.1.83 | (DPM3 and DPM2 and DPM1) or (DPM2 and DPM3 and DPM1) or (DPM2 and DPM3 and DPM1) or (DPM3 and DPM2 and DPM1) | 11420690
DOLMANP_Lter: dolichol-phosphate mannose flippase (liver) | 0.1 Dolichyl phosphate D-mannose, human liver homolog [cytosol] → 0.1 Dolichyl phosphate D-mannose, human liver homolog [endoplasmic reticulum] | several | - | - | 12137737
DOLPMT1_Ler: dolichyl-phosphate-mannose-glycolipid alpha-mannosyltransferase (liver) | 0.1 Dolichyl phosphate D-mannose, human liver homolog + 0.1 (alpha-D-Mannosyl)4-beta-D-mannosyl-diacetylchitobiosyldiphosphodolichol, human liver homolog → 0.1 dolichyl phosphate(2-) + H+ + 0.1 (alpha-D-Mannosyl)5-beta-D-mannosyl-diacetylchitobiosyldiphosphodolichol, human liver homolog | endoplasmic reticulum | 2.4.1.130 | (ALG3) or (ALG3) or (ALG3) or (ALG3) | -
DOLP_Lter: dolichol phosphate flippase (liver) | 0.1 dolichyl phosphate(2-) [endoplasmic reticulum] → 0.1 dolichyl phosphate(2-) [cytosol] | several | - | - | 12137737
GLCNACPT_L: UDP-GlcNAc:dolichol-phosphate GlcNAc phosphotransferase (liver) | 0.1 dolichyl phosphate(2-) + UDP-N-acetyl-alpha-D-glucosamine(2-) → 0.1 N-Acetyl-D-glucosaminyldiphosphodolichol, human liver homolog + UMP | cytosol | 2.7.8.15 | (DPAGT1) or (DPAGT1) | -
GLCNACT_L: UDP-GlcNAc:N-acetyl-D-glucosaminyl diphosphodolichol N-acetyl-D-glucosaminyltransferase (liver) | UDP-N-acetyl-alpha-D-glucosamine(2-) + 0.1 N-Acetyl-D-glucosaminyldiphosphodolichol, human liver homolog → H+ + UDP + 0.1 N,N'-Diacetylchitobiosyldiphosphodolichol, human liver homolog | cytosol | 2.4.1.141 | - | -
BDMT_L: GDPmannose:chitobiosyldiphosphodolichol beta-D-mannosyltransferase (liver) | 0.1 N,N'-Diacetylchitobiosyldiphosphodolichol, human liver homolog + GDP-alpha-D-mannose(2-) → H+ + GDP + 0.1 beta-D-Mannosyldiacetylchitobiosyldiphosphodolichol, human liver homolog | cytosol | 2.4.1.142 | ALG1 | -
G13MT_L: Glycolipid 1,3-alpha-D-mannosyltransferase (liver) | GDP-alpha-D-mannose(2-) + 0.1 beta-D-Mannosyldiacetylchitobiosyldiphosphodolichol, human liver homolog → H+ + GDP + 0.1 alpha-D-mannosyl-beta-D-mannosyl-diacylchitobiosyldiphosphodolichol, human liver homolog | cytosol | 2.4.1.132 | (ALG2) or (ALG2) | -
G16MT_L: Glycolipid 1,6-alpha-D-mannosyltransferase (liver) | GDP-alpha-D-mannose(2-) + 0.1 alpha-D-mannosyl-beta-D-mannosyl-diacylchitobiosyldiphosphodolichol, human liver homolog → H+ + GDP + 0.1 (alpha-D-mannosyl)2-beta-D-mannosyl-diacetylchitobiosyldiphosphodolichol, human liver homolog | cytosol | - | - | -
G12MT1_L: Glycolipid 1,2-alpha-D-mannosyltransferase (liver) | GDP-alpha-D-mannose(2-) + 0.1 (alpha-D-mannosyl)2-beta-D-mannosyl-diacetylchitobiosyldiphosphodolichol, human liver homolog → H+ + GDP + 0.1 (alpha-D-mannosyl)3-beta-D-mannosyl-diacetylchitodiphosphodolichol, human liver homolog | cytosol | 2.4.1.131 | - | -
G12MT2_L: Glycolipid 1,2-alpha-D-mannosyltransferase (liver) | GDP-alpha-D-mannose(2-) + 0.1 (alpha-D-mannosyl)3-beta-D-mannosyl-diacetylchitodiphosphodolichol, human liver homolog → H+ + GDP + 0.1 (alpha-D-Mannosyl)4-beta-D-mannosyl-diacetylchitobiosyldiphosphodolichol, human liver homolog | cytosol | 2.4.1.131 | - | -
M4MPDOL_Lter: m4mpdol flippase | (alpha-D-Mannosyl)4-beta-D-mannosyl-diacetylchitobiosyldiphosphodolichol, human liver homolog [cytosol] → (alpha-D-Mannosyl)4-beta-D-mannosyl-diacetylchitobiosyldiphosphodolichol, human liver homolog [endoplasmic reticulum] | several | - | - | -
UDPDOLPT_L: UDPglucose:dolichyl-phosphate beta-D-glucosyltransferase (liver) | 0.1 dolichyl phosphate(2-) + UDPglucose → UDP + 0.1 Dolichyl beta-D-glucosyl phosphate, human liver homolog | cytosol | 2.4.1.117 | ALG5 | 8280060
DOLGLCP_Lter: Dolichyl beta-D-glucosyl phosphate flippase (liver) | 0.1 Dolichyl beta-D-glucosyl phosphate, human liver homolog [cytosol] → 0.1 Dolichyl beta-D-glucosyl phosphate, human liver homolog [endoplasmic reticulum] | several | - | - | 12137737
DOLGPP_Ler: Dolichyl-beta-D-glucosyl-phosphate dolichylphosphohydrolase (liver) | H2O + 0.1 Dolichyl beta-D-glucosyl phosphate, human liver homolog → 0.1 dolichyl phosphate(2-) + H+ + D-glucose | endoplasmic reticulum | 3.1.4.48 | - | 12137737
DOLPH_Ler: Dolichol-phosphate phosphohydrolase, human (liver) | H2O + 0.1 dolichyl phosphate(2-) → phosphate + 0.1 Dolichol, human liver homolog | endoplasmic reticulum | 3.1.3.51 | - | 11425794
DOLPGT1_Ler: dolichyl-phosphate-glucose-glycolipid alpha-glucosyltransferase (liver) | 0.1 Dolichyl beta-D-glucosyl phosphate, human liver homolog + 0.1 (alpha-D-Mannosyl)8-beta-D-mannosyl-diacetylchitobiosyldiphosphodolichol, human liver homolog → 0.1 dolichyl phosphate(2-) + H+ + 0.1 alpha-D-Glucosyl-(alpha-D-mannosyl)8-beta-D-mannosyl-diacetylchitobiosyldiphosphodolichol, human liver homolog | endoplasmic reticulum | - | ALG6 | -
DOLPGT2_Ler: dolichyl-phosphate-glucose-glycolipid alpha-glucosyltransferase (liver) | 0.1 Dolichyl beta-D-glucosyl phosphate, human liver homolog + 0.1 alpha-D-Glucosyl-(alpha-D-mannosyl)8-beta-D-mannosyl-diacetylchitobiosyldiphosphodolichol, human liver homolog → 0.1 dolichyl phosphate(2-) + H+ + 0.1 (alpha-D-Glucosyl)2-(alpha-D-mannosyl)8-beta-D-mannosyl-diacetylchitobiosyldiphosphodolichol, human liver homolog | endoplasmic reticulum | - | (ALG8) or (ALG8) or (ALG8) | -
DOLPGT3_Ler: dolichyl-phosphate-glucose-glycolipid alpha-glucosyltransferase (liver) | 0.1 Dolichyl beta-D-glucosyl phosphate, human liver homolog + 0.1 (alpha-D-Glucosyl)2-(alpha-D-mannosyl)8-beta-D-mannosyl-diacetylchitobiosyldiphosphodolichol, human liver homolog → 0.1 dolichyl phosphate(2-) + H+ + 0.1 (alpha-D-Glucosyl)3-(alpha-D-mannosyl)8-beta-D-mannosyl-diacetylchitobiosyldiphosphodolichol, human liver homolog | endoplasmic reticulum | - | ALG10 | -
DOLASNT_Ler: Dolichyl-diphosphooligosaccharide:protein-L-asparagine oligopolysaccharidotransferase (liver) | protein-linked asparagine residue (N-glycosylation site) + 0.1 (alpha-D-Glucosyl)3-(alpha-D-mannosyl)8-beta-D-mannosyl-diacetylchitobiosyldiphosphodolichol, human liver homolog → H+ + 0.1 Dolichol diphosphate, human liver homolog + (alpha-D-Glucosyl)3-(alpha-D-mannosyl)8-beta-D-mannosyl-diacetylchitobiosyl-L-asparagine (protein) | endoplasmic reticulum | 2.4.1.119 | RPN2 and DDOST and RPN1 and DAD1 | -
DOLDPP_Ler: Dolichyl-diphosphate phosphohydrolase, human (liver) | H2O + 0.1 Dolichol diphosphate, human liver homolog → 0.1 dolichyl phosphate(2-) + H+ + phosphate | endoplasmic reticulum | 3.6.1.43 | DOLPP1 | 12137737
G3M8MASNterg: g3m8masn transport from endoplasmic reticulum to Golgi apparatus | (alpha-D-Glucosyl)3-(alpha-D-mannosyl)8-beta-D-mannosyl-diacetylchitobiosyl-L-asparagine (protein) [endoplasmic reticulum] → (alpha-D-Glucosyl)3-(alpha-D-mannosyl)8-beta-D-mannosyl-diacetylchitobiosyl-L-asparagine (protein) [Golgi apparatus] | several | - | - | 11007802
ENMAN3g: Endomannosidase (glc3man-producing), Golgi apparatus | H2O + (alpha-D-Glucosyl)3-(alpha-D-mannosyl)8-beta-D-mannosyl-diacetylchitobiosyl-L-asparagine (protein) → (alpha-D-mannosyl)7-beta-D-mannosyl-diacetylchitobiosyl-L-asparagine, isoform A (protein) + glucose-1,2-(2)[glucose-1,3]-mannose oligosaccharide | Golgi apparatus | - | - | 11007802, 12770767
MM7Ag: mannosyl-oligosaccharide 1,2-alpha-mannosidase, Golgi apparatus | H2O + (alpha-D-mannosyl)7-beta-D-mannosyl-diacetylchitobiosyl-L-asparagine, isoform A (protein) → D-mannose + (alpha-D-mannosyl)6-beta-D-mannosyl-diacetylchitobiosyl-L-asparagine (protein) | Golgi apparatus | 3.2.1.113 | MAN1C1 | 10915796
MM6ag: mannosyl-oligosaccharide 1,2-alpha-mannosidase, Golgi apparatus | H2O + (alpha-D-mannosyl)6-beta-D-mannosyl-diacetylchitobiosyl-L-asparagine (protein) → D-mannose + (alpha-D-mannosyl)5-beta-D-mannosyl-diacetylchitobiosyl-L-asparagine (protein) | Golgi apparatus | 3.2.1.113 | MAN1C1 | 10915796
MM5ag: mannosyl-oligosaccharide 1,2-alpha-mannosidase, Golgi apparatus | H2O + (alpha-D-mannosyl)5-beta-D-mannosyl-diacetylchitobiosyl-L-asparagine (protein) → D-mannose + (alpha-D-mannosyl)4-beta-D-mannosyl-diacetylchitobiosyl-L-asparagine (protein) | Golgi apparatus | 3.2.1.113 | (MAN1A1) or (MAN1C1) or (MAN1A2) | 10915796, 9592125
M13N2Tg: alpha-1,3-mannosyl-glycoprotein 2-beta-N-acetylglucosaminyltransferase | UDP-N-acetyl-alpha-D-glucosamine(2-) + (alpha-D-mannosyl)4-beta-D-mannosyl-diacetylchitobiosyl-L-asparagine (protein) → H+ + UDP(3-) + (N-acetyl-D-glucosaminyl-(alpha-D-mannosyl)4-beta-D-mannosyl-diacetylchitobiosyl)-L-asparagine (protein) | Golgi apparatus | 2.4.1.101 | MGAT1 | 12621063
M1316Mg: mannosyl-oligosaccharide 1,3-1,6-alpha-mannosidase | 2 H2O + (N-acetyl-D-glucosaminyl-(alpha-D-mannosyl)4-beta-D-mannosyl-diacetylchitobiosyl)-L-asparagine (protein) → 2 D-mannose + (N-acetyl-D-glucosaminyl-(alpha-D-mannosyl)2-beta-D-mannosyl-diacetylchitobiosyl)-L-asparagine (protein) | Golgi apparatus | 3.2.1.114 | (MAN2A1) or (MAN2A2) | 8524845
M16NTg: alpha-1,6-mannosyl-glycoprotein 2-beta-N-acetylglucosaminyltransferase | UDP-N-acetyl-alpha-D-glucosamine(2-) + (N-acetyl-D-glucosaminyl-(alpha-D-mannosyl)2-beta-D-mannosyl-diacetylchitobiosyl)-L-asparagine (protein) → H+ + UDP(3-) + ((N-acetyl-D-glucosaminyl)2-(alpha-D-mannosyl)2-beta-D-mannosyl-diacetylchitobiosyl)-L-asparagine (protein) | Golgi apparatus | 2.4.1.143 | MGAT2 | 12621063
F6Tg: glycoprotein 6-alpha-L-fucosyltransferase | GDP-L-fucose(2-) + ((N-acetyl-D-glucosaminyl)2-(alpha-D-mannosyl)2-beta-D-mannosyl-diacetylchitobiosyl)-L-asparagine (protein) → H+ + N4-{N-Acetyl-beta-D-glucosaminyl-(1,2)-alpha-D-mannosyl-(1,3)-[N-acetyl-beta-D-glucosaminyl-(1,2)-alpha-D-mannosyl-(1,6)]-beta-D-mannosyl-(1,4)-N-acetyl-beta-D-glucosaminyl-(1,4)-[alpha-L-fucosyl-(1,6)]-N-acetyl-beta-D-glucosaminyl}asparagine + GDP(3-) | Golgi apparatus | 2.4.1.68 | (FUT8) or (FUT8) or (FUT8) or (FUT8) or (FUT8) | 14514715
G14Tg: beta-N-acetylglucosaminylglycopeptide beta-1,4-galactosyltransferase | 2 UDP-D-galactose(2-) + N4-{N-Acetyl-beta-D-glucosaminyl-(1,2)-alpha-D-mannosyl-(1,3)-[N-acetyl-beta-D-glucosaminyl-(1,2)-alpha-D-mannosyl-(1,6)]-beta-D-mannosyl-(1,4)-N-acetyl-beta-D-glucosaminyl-(1,4)-[alpha-L-fucosyl-(1,6)]-N-acetyl-beta-D-glucosaminyl}asparagine → 2 H+ + 2 UDP(3-) + {[galactosyl-(1,4)-N-Acetyl-glucosaminyl-(1,2)-mannosyl-(1,3)-],[N-acetyl-glucosaminyl-(1,2)-mannosyl-(1,6)-]mannosyl-(1,4)-N-acetyl-glucosaminyl-(1,4)-[fucosyl-(1,6)]-N-acetyl-glucosaminyl}asparagine | Golgi apparatus | 2.4.1.38 | (B4GALT5) or (B4GALT1) or (B4GALT2) or (B4GALT3) or (B4GALT2) | 9597550
S26Tg: beta-galactoside alpha-2,6-sialyltransferase | 2 CMP-N-acetyl-beta-neuraminate(2-) + {[galactosyl-(1,4)-N-Acetyl-glucosaminyl-(1,2)-mannosyl-(1,3)-],[N-acetyl-glucosaminyl-(1,2)-mannosyl-(1,6)-]mannosyl-(1,4)-N-acetyl-glucosaminyl-(1,4)-[fucosyl-(1,6)]-N-acetyl-glucosaminyl}asparagine → 2 H+ + 2 CMP(2-) + PA6 | Golgi apparatus | 2.4.99.1 | (ST6GAL1) or (ST6GAL1) or (ST6GAL1) | 8027041
M13N4Tg: alpha-1,3-mannosyl-glycoprotein 4-beta-N-acetylglucosaminyltransferase | UDP-N-acetyl-alpha-D-glucosamine(2-) + ((N-acetyl-D-glucosaminyl)2-(alpha-D-mannosyl)2-beta-D-mannosyl-diacetylchitobiosyl)-L-asparagine (protein) → H+ + UDP(3-) + ((N-acetyl-D-glucosaminyl)3-(alpha-D-mannosyl)2-beta-D-mannosyl-diacetylchitobiosyl)-L-asparagine (protein) | Golgi apparatus | 2.4.1.145 | (MGAT4A) or (MGAT4B) or (MGAT4B) | 10024668, 10372966
M16N6Tg: alpha-1,6-mannosyl-glycoprotein 6-beta-N-acetylglucosaminyltransferase | UDP-N-acetyl-alpha-D-glucosamine(2-) + ((N-acetyl-D-glucosaminyl)3-(alpha-D-mannosyl)2-beta-D-mannosyl-diacetylchitobiosyl)-L-asparagine (protein) → H+ + UDP(3-) + ((N-acetyl-D-glucosaminyl)4-(alpha-D-mannosyl)2-beta-D-mannosyl-diacetylchitobiosyl)-L-asparagine (protein) | Golgi apparatus | 2.4.1.155 | MGAT5 | -
M16N4Tg: alpha-1,6-mannosyl-glycoprotein 4-beta-N-acetylglucosaminyltransferase | UDP-N-acetyl-alpha-D-glucosamine(2-) + ((N-acetyl-D-glucosaminyl)4-(alpha-D-mannosyl)2-beta-D-mannosyl-diacetylchitobiosyl)-L-asparagine (protein) → H+ + UDP(3-) + ((N-acetyl-D-glucosaminyl)5-(alpha-D-mannosyl)2-beta-D-mannosyl-diacetylchitobiosyl)-L-asparagine (protein) | Golgi apparatus | 2.4.1.201 | - | -
M14NTg: beta-1,4-mannosyl-glycoprotein 4-beta-N-acetylglucosaminyltransferase | UDP-N-acetyl-alpha-D-glucosamine(2-) + ((N-acetyl-D-glucosaminyl)2-(alpha-D-mannosyl)2-beta-D-mannosyl-diacetylchitobiosyl)-L-asparagine (protein) → H+ + UDP(3-) + N-Acetyl-beta-D-glucosaminyl-1,2-alpha-D-mannosyl-1,3-(N-acetyl-beta-D-glucosaminyl-1,2-alpha-D-mannosyl-1,6)-(N-acetyl-beta-D-glucosaminyl-1,4)-beta-D-mannosyl-1,4-N-acetyl-beta-D-glucosaminyl-R | Golgi apparatus | 2.4.1.144 | MGAT3 | -
MM7Cag: mannosyl-oligosaccharide 1,2-alpha-mannosidase, Golgi apparatus | H2O + (alpha-D-mannosyl)7-beta-D-mannosyl-diacetylchitobiosyl-L-asparagine, isoform A (protein) → (alpha-D-mannosyl)6-beta-D-mannosyl-diacetylchitobiosyl-L-asparagine (protein) + D-mannose | Golgi apparatus | 3.2.1.113 | (MAN1A1) or (MAN1C1) or (MAN1A2) | 10915796, 9592125
MM6bg: mannosyl-oligosaccharide 1,2-alpha-mannosidase, Golgi apparatus | H2O + (alpha-D-mannosyl)6-beta-D-mannosyl-diacetylchitobiosyl-L-asparagine (protein) → D-mannose + (alpha-D-mannosyl)5-beta-D-mannosyl-diacetylchitobiosyl-L-asparagine (protein) | Golgi apparatus | 3.2.1.113 | (MAN1A1) or (MAN1C1) or (MAN1A2) | 10915796, 9592125
MG1er: mannosyl-oligosaccharide glucosidase, endoplasmic reticulum | H2O + (alpha-D-Glucosyl)3-(alpha-D-mannosyl)8-beta-D-mannosyl-diacetylchitobiosyl-L-asparagine (protein) → D-glucose + (alpha-D-Glucosyl)2-(alpha-D-mannosyl)8-beta-D-mannosyl-diacetylchitobiosyl-L-asparagine (protein) | endoplasmic reticulum | 3.2.1.106 | MOGS | -
G2M8MASNterg: g2m8masn transport from endoplasmic reticulum to Golgi apparatus | (alpha-D-Glucosyl)2-(alpha-D-mannosyl)8-beta-D-mannosyl-diacetylchitobiosyl-L-asparagine (protein) [endoplasmic reticulum] → (alpha-D-Glucosyl)2-(alpha-D-mannosyl)8-beta-D-mannosyl-diacetylchitobiosyl-L-asparagine (protein) [Golgi apparatus] | several | - | - | -
ENMAN2g: Endomannosidase (glc2man-producing), Golgi apparatus | H2O + (alpha-D-Glucosyl)2-(alpha-D-mannosyl)8-beta-D-mannosyl-diacetylchitobiosyl-L-asparagine (protein) → (alpha-D-mannosyl)7-beta-D-mannosyl-diacetylchitobiosyl-L-asparagine, isoform A (protein) + (2)[glucose-1,3]-mannose oligosaccharide | Golgi apparatus | - | - | 11007802, 12770767
MG2er: mannosyl-oligosaccharide glucosidase, endoplasmic reticulum | H2O + (alpha-D-Glucosyl)2-(alpha-D-mannosyl)8-beta-D-mannosyl-diacetylchitobiosyl-L-asparagine (protein) → D-glucose + (alpha-D-Glucosyl)-(alpha-D-mannosyl)8-beta-D-mannosyl-diacetylchitobiosyl-L-asparagine (protein) | endoplasmic reticulum | - | - | -
G1M8MASNterg: g1m8masn transport from endoplasmic reticulum to Golgi apparatus | (alpha-D-Glucosyl)-(alpha-D-mannosyl)8-beta-D-mannosyl-diacetylchitobiosyl-L-asparagine (protein) [endoplasmic reticulum] → (alpha-D-Glucosyl)-(alpha-D-mannosyl)8-beta-D-mannosyl-diacetylchitobiosyl-L-asparagine (protein) [Golgi apparatus] | several | - | - | -
ENMAN1g: Endomannosidase (glc1man-producing), Golgi apparatus | H2O + (alpha-D-Glucosyl)-(alpha-D-mannosyl)8-beta-D-mannosyl-diacetylchitobiosyl-L-asparagine (protein) → glucose-1,3-mannose oligosaccharide + (alpha-D-mannosyl)7-beta-D-mannosyl-diacetylchitobiosyl-L-asparagine, isoform A (protein) | Golgi apparatus | - | - | 11007802, 12770767
MAN1_7Ber: mannosidase I, endoplasmic reticulum (g1m7masnB-producing) | H2O + (alpha-D-Glucosyl)-(alpha-D-mannosyl)8-beta-D-mannosyl-diacetylchitobiosyl-L-asparagine (protein) → glucosyl-(alpha-D-mannosyl)7-beta-D-mannosyl-diacetylchitobiosyl-L-asparagine, isoform B (protein) + D-mannose | endoplasmic reticulum | - | MAN1B1 | 10409699, 11935292
G1M7MASNBterg: g1m7masnC endoplasmic reticulum to Golgi transport | glucosyl-(alpha-D-mannosyl)7-beta-D-mannosyl-diacetylchitobiosyl-L-asparagine, isoform B (protein) [endoplasmic reticulum] → glucosyl-(alpha-D-mannosyl)7-beta-D-mannosyl-diacetylchitobiosyl-L-asparagine, isoform B (protein) [Golgi apparatus] | several | - | - | 11007802
ENMAN5g: Endomannosidase (m6masnB2-producing), Golgi apparatus | H2O + glucosyl-(alpha-D-mannosyl)7-beta-D-mannosyl-diacetylchitobiosyl-L-asparagine, isoform B (protein) → glucose-1,3-mannose oligosaccharide + (alpha-D-mannosyl)6-beta-D-mannosyl-diacetylchitobiosyl-L-asparagine (protein) | Golgi apparatus | - | - | -
MM6B1bg: mannosyl-oligosaccharide 1,2-alpha-mannosidase, Golgi apparatus | H2O + (alpha-D-mannosyl)6-beta-D-mannosyl-diacetylchitobiosyl-L-asparagine (protein) → (alpha-D-mannosyl)5-beta-D-mannosyl-diacetylchitobiosyl-L-asparagine (protein) + D-mannose | Golgi apparatus | 3.2.1.113 | (MAN1A2) or (MAN1C1) or (MAN1A1) | 10915796, 9592125
MM5bg: mannosyl-oligosaccharide 1,2-alpha-mannosidase, Golgi apparatus | H2O + (alpha-D-mannosyl)5-beta-D-mannosyl-diacetylchitobiosyl-L-asparagine (protein) → D-mannose + (alpha-D-mannosyl)4-beta-D-mannosyl-diacetylchitobiosyl-L-asparagine (protein) | Golgi apparatus | 3.2.1.113 | (MAN1A1) or (MAN1C1) or (MAN1A2) | 10915796, 9592125
MM6B2g: mannosyl-oligosaccharide 1,2-alpha-mannosidase, Golgi apparatus | H2O + (alpha-D-mannosyl)6-beta-D-mannosyl-diacetylchitobiosyl-L-asparagine (protein) → D-mannose + (alpha-D-mannosyl)5-beta-D-mannosyl-diacetylchitobiosyl-L-asparagine (protein) | Golgi apparatus | 3.2.1.113 | (MAN1A1) or (MAN1C1) or (MAN1A2) | 10915796, 9592125
MM5cg: mannosyl-oligosaccharide 1,2-alpha-mannosidase, Golgi apparatus | H2O + (alpha-D-mannosyl)5-beta-D-mannosyl-diacetylchitobiosyl-L-asparagine (protein) → D-mannose + (alpha-D-mannosyl)4-beta-D-mannosyl-diacetylchitobiosyl-L-asparagine (protein) | Golgi apparatus | 3.2.1.113 | (MAN1A1) or (MAN1C1) or (MAN1A2) | 10915796, 9592125
MAN2_6B1er: mannosidase II, endoplasmic reticulum (g1m6masnB1-producing) | H2O + glucosyl-(alpha-D-mannosyl)7-beta-D-mannosyl-diacetylchitobiosyl-L-asparagine, isoform B (protein) → glucosyl-(alpha-D-mannosyl)6-beta-D-mannosyl-diacetylchitobiosyl-L-asparagine (protein) + D-mannose | endoplasmic reticulum | - | - | 11007802, 11935292
G1M6MASNB1terg: g1m6masnB1 endoplasmic reticulum to Golgi transport | glucosyl-(alpha-D-mannosyl)6-beta-D-mannosyl-diacetylchitobiosyl-L-asparagine (protein) [endoplasmic reticulum] → glucosyl-(alpha-D-mannosyl)6-beta-D-mannosyl-diacetylchitobiosyl-L-asparagine (protein) [Golgi apparatus] | several | - | - | 11007802
ENMAN6g: Endomannosidase (m5masnB1-producing), Golgi apparatus | H2O + glucosyl-(alpha-D-mannosyl)6-beta-D-mannosyl-diacetylchitobiosyl-L-asparagine (protein) → glucose-1,3-mannose oligosaccharide + (alpha-D-mannosyl)5-beta-D-mannosyl-diacetylchitobiosyl-L-asparagine (protein) | Golgi apparatus | - | - | -
MAN2_7Cer: mannosidase II, endoplasmic reticulum (g1m7masnC-producing) | H2O + (alpha-D-Glucosyl)-(alpha-D-mannosyl)8-beta-D-mannosyl-diacetylchitobiosyl-L-asparagine (protein) → glucosyl-(alpha-D-mannosyl)7-beta-D-mannosyl-diacetylchitobiosyl-L-asparagine, isoform C (protein) + D-mannose | endoplasmic reticulum | - | - | 11007802, 11935292
G1M7MASNCterg: g1m7masnC endoplasmic reticulum to Golgi transport | glucosyl-(alpha-D-mannosyl)7-beta-D-mannosyl-diacetylchitobiosyl-L-asparagine, isoform C (protein) [endoplasmic reticulum] → glucosyl-(alpha-D-mannosyl)7-beta-D-mannosyl-diacetylchitobiosyl-L-asparagine, isoform C (protein) [Golgi apparatus] | several | - | - | 11007802
ENMAN4g: Endomannosidase (m6masnC-producing), Golgi apparatus | H2O + glucosyl-(alpha-D-mannosyl)7-beta-D-mannosyl-diacetylchitobiosyl-L-asparagine, isoform C (protein) → glucose-1,3-mannose oligosaccharide + (alpha-D-mannosyl)6-beta-D-mannosyl-diacetylchitobiosyl-L-asparagine (protein) | Golgi apparatus | - | - | 11007802
MAN1_6B1er: mannosidase I, endoplasmic reticulum (g1m6masnB1-producing) | H2O + glucosyl-(alpha-D-mannosyl)7-beta-D-mannosyl-diacetylchitobiosyl-L-asparagine, isoform C (protein) → glucosyl-(alpha-D-mannosyl)6-beta-D-mannosyl-diacetylchitobiosyl-L-asparagine (protein) + D-mannose | endoplasmic reticulum | - | MAN1B1 | 10409699, 11007802, 11935292
MG3er: mannosyl-oligosaccharide glucosidase, endoplasmic reticulum | H2O + (alpha-D-Glucosyl)-(alpha-D-mannosyl)8-beta-D-mannosyl-diacetylchitobiosyl-L-asparagine (protein) → D-glucose + (alpha-D-mannosyl)8-beta-D-mannosyl-diacetylchitobiosyl-L-asparagine (protein) | endoplasmic reticulum | - | - | -
M8MASNterg: m8masn transport from ER to Golgi apparatus | (alpha-D-mannosyl)8-beta-D-mannosyl-diacetylchitobiosyl-L-asparagine (protein) [endoplasmic reticulum] → (alpha-D-mannosyl)8-beta-D-mannosyl-diacetylchitobiosyl-L-asparagine (protein) [Golgi apparatus] | several | - | - | 11007802
MM8Ag: mannosyl-oligosaccharide 1,2-alpha-mannosidase, Golgi apparatus | H2O + (alpha-D-mannosyl)8-beta-D-mannosyl-diacetylchitobiosyl-L-asparagine (protein) → (alpha-D-mannosyl)7-beta-D-mannosyl-diacetylchitobiosyl-L-asparagine, isoform A (protein) + D-mannose | Golgi apparatus | 3.2.1.113 | (MAN1A1) or (MAN1C1) or (MAN1A2) | 10915796, 9592125
MM8Cg: mannosyl-oligosaccharide 1,2-alpha-mannosidase, Golgi apparatus | H2O + (alpha-D-mannosyl)8-beta-D-mannosyl-diacetylchitobiosyl-L-asparagine (protein) → D-mannose + (alpha-D-mannosyl)7-beta-D-mannosyl-diacetylchitobiosyl-L-asparagine, isoform C (protein) | Golgi apparatus | 3.2.1.113 | (MAN1C1) or (MAN1A2) or (MAN1A1) | 10915796, 9592125
MM7Cbg: mannosyl-oligosaccharide 1,2-alpha-mannosidase, Golgi apparatus | H2O + (alpha-D-mannosyl)7-beta-D-mannosyl-diacetylchitobiosyl-L-asparagine, isoform C (protein) → (alpha-D-mannosyl)6-beta-D-mannosyl-diacetylchitobiosyl-L-asparagine (protein) + D-mannose | Golgi apparatus | 3.2.1.113 | (MAN1C1) or (MAN1A2) or (MAN1A1) | 10915796, 9592125
MM8Ber: mannosyl-oligosaccharide 1,2-alpha-mannosidase, endoplasmic reticulum | H2O + (alpha-D-mannosyl)8-beta-D-mannosyl-diacetylchitobiosyl-L-asparagine (protein) → (alpha-D-mannosyl)7-beta-D-mannosyl-diacetylchitobiosyl-L-asparagine, isoform B (protein) + D-mannose | endoplasmic reticulum | 3.2.1.113 | MAN1B1 | 10409699, 9592125
M7MASNBterg: m7masnB transport from endoplasmic reticulum to Golgi apparatus | (alpha-D-mannosyl)7-beta-D-mannosyl-diacetylchitobiosyl-L-asparagine, isoform B (protein) [endoplasmic reticulum] → (alpha-D-mannosyl)7-beta-D-mannosyl-diacetylchitobiosyl-L-asparagine, isoform B (protein) [Golgi apparatus] | several | - | - | -
MM7B1g: mannosyl-oligosaccharide 1,2-alpha-mannosidase, Golgi apparatus | H2O + (alpha-D-mannosyl)7-beta-D-mannosyl-diacetylchitobiosyl-L-asparagine, isoform B (protein) → D-mannose + (alpha-D-mannosyl)6-beta-D-mannosyl-diacetylchitobiosyl-L-asparagine (protein) | Golgi apparatus | 3.2.1.113 | (MAN1C1) or (MAN1A2) or (MAN1A1) | 10915796, 9592125
MM6B1ag: mannosyl-oligosaccharide 1,2-alpha-mannosidase, Golgi apparatus | H2O + (alpha-D-mannosyl)6-beta-D-mannosyl-diacetylchitobiosyl-L-asparagine (protein) → (alpha-D-mannosyl)5-beta-D-mannosyl-diacetylchitobiosyl-L-asparagine (protein) + D-mannose | Golgi apparatus | 3.2.1.113 | (MAN1C1) or (MAN1A2) or (MAN1A1) | 10915796, 9592125
MM7B2g: mannosyl-oligosaccharide 1,2-alpha-mannosidase, Golgi apparatus | H2O + (alpha-D-mannosyl)7-beta-D-mannosyl-diacetylchitobiosyl-L-asparagine, isoform B (protein) → (alpha-D-mannosyl)6-beta-D-mannosyl-diacetylchitobiosyl-L-asparagine (protein) + D-mannose | Golgi apparatus | 3.2.1.113 | (MAN1A1) or (MAN1C1) or (MAN1A2) | 10915796, 9592125
DOLPMT2_Ler: dolichyl-phosphate-mannose-glycolipid alpha-mannosyltransferase (liver) | 0.1 Dolichyl phosphate D-mannose, human liver homolog + 0.1 (alpha-D-Mannosyl)5-beta-D-mannosyl-diacetylchitobiosyldiphosphodolichol, human liver homolog → 0.1 dolichyl phosphate(2-) + H+ + 0.1 (alpha-D-Mannosyl)6-beta-D-mannosyl-diacetylchitobiosyldiphosphodolichol, human liver homolog | endoplasmic reticulum | 2.4.1.130 | - | -
DOLPMT3_Ler: dolichyl-phosphate-mannose-glycolipid alpha-mannosyltransferase (liver) | 0.1 Dolichyl phosphate D-mannose, human liver homolog + 0.1 (alpha-D-Mannosyl)6-beta-D-mannosyl-diacetylchitobiosyldiphosphodolichol, human liver homolog → 0.1 dolichyl phosphate(2-) + H+ + 0.1 (alpha-D-Mannosyl)7-beta-D-mannosyl-diacetylchitobiosyldiphosphodolichol, human liver homolog | endoplasmic reticulum | 2.4.1.130 | ALG12 | -
DOLPMT4_Ler: dolichyl-phosphate-mannose-glycolipid alpha-mannosyltransferase (liver) | 0.1 Dolichyl phosphate D-mannose, human liver homolog + 0.1 (alpha-D-Mannosyl)7-beta-D-mannosyl-diacetylchitobiosyldiphosphodolichol, human liver homolog → 0.1 dolichyl phosphate(2-) + H+ + 0.1 (alpha-D-Mannosyl)8-beta-D-mannosyl-diacetylchitobiosyldiphosphodolichol, human liver homolog | endoplasmic reticulum | 2.4.1.130 | - | -
GGT_U: geranylgeranyltransferase (uterus) | 16.5 Isopentenyl diphosphate + trans,trans,cis-Geranylgeranyl diphosphate → 16.5 Diphosphate + 0.1 Dehydrodolichol diphosphate, human uterine homolog | cytosol | - | - | -
DEDOLP1_U: dehydrodolichol diphosphate phosphatase (uterus) | H2O + 0.1 Dehydrodolichol diphosphate, human uterine homolog → H+ + phosphate + 0.1 Dehydrodolichol phosphate, human uterine homolog | cytosol | - | - | 11425794
DEDOLP2_U: dehydrodolichol phosphate phosphatase (uterus) | H2O + 0.1 Dehydrodolichol phosphate, human uterine homolog → phosphate + 0.1 Dehydrodolichol, human uterine homolog | cytosol | - | - | 11425794
DEDOLR_U: dehydrodolichol reductase (uterus) | H+ + NADPH + 0.1 Dehydrodolichol, human uterine homolog → NADP+ + 0.1 Dolichol, human uterine homolog | cytosol | - | - | 11425794
DOLICHOL_Uter: dolichol diffusion, human (uterus) | 0.1 Dolichol, human uterine homolog [endoplasmic reticulum] ⇌ 0.1 Dolichol, human uterine homolog [cytosol] | several | - | - | -
DOLK_U: Dolichol kinase, human (uterus) | CTP + 0.1 Dolichol, human uterine homolog → H+ + CDP + 0.1 dolichyl phosphate(2-) | cytosol | 2.7.1.108 | - | -
DOLPMT_U: Dolichyl-phosphate D-mannosyltransferase (uterus) | GDP-alpha-D-mannose(2-) + 0.1 dolichyl phosphate(2-) → GDP + 0.1 Dolichyl phosphate D-mannose, human uterine homolog | cytosol | 2.4.1.83 | (DPM3 and DPM2 and DPM1) or (DPM2 and DPM3 and DPM1) or (DPM2 and DPM3 and DPM1) or (DPM3 and DPM2 and DPM1) | 11420690
DOLMANP_Uter: dolichol-phosphate mannose flippase (uterus) | 0.1 Dolichyl phosphate D-mannose, human uterine homolog [cytosol] → 0.1 Dolichyl phosphate D-mannose, human uterine homolog [endoplasmic reticulum] | several | - | - | 12137737
DOLPMT1_Uer: dolichyl-phosphate-mannose-glycolipid alpha-mannosyltransferase (uterus) | 0.1 Dolichyl phosphate D-mannose, human uterine homolog + 0.1 (alpha-D-Mannosyl)4-beta-D-mannosyl-diacetylchitobiosyldiphosphodolichol, human uterine homolog → H+ + 0.1 dolichyl phosphate(2-) + 0.1 (alpha-D-Mannosyl)5-beta-D-mannosyl-diacetylchitobiosyldiphosphodolichol, human uterine homolog | endoplasmic reticulum | 2.4.1.130 | (ALG3) or (ALG3) or (ALG3) or (ALG3) | -
DOLP_Uter: dolichol phosphate flippase (uterus) | 0.1 dolichyl phosphate(2-) [endoplasmic reticulum] → 0.1 dolichyl phosphate(2-) [cytosol] | several | - | - | 12137737
GLCNACPT_U: UDP-GlcNAc:dolichol-phosphate GlcNAc phosphotransferase (uterus) | 0.1 dolichyl phosphate(2-) + UDP-N-acetyl-alpha-D-glucosamine(2-) → UMP + 0.1 N-Acetyl-D-glucosaminyldiphosphodolichol, human uterine homolog | cytosol | 2.7.8.15 | (DPAGT1) or (DPAGT1) | -
GLCNACT_U: UDP-GlcNAc:N-acetyl-D-glucosaminyl diphosphodolichol N-acetyl-D-glucosaminyltransferase (uterus) | UDP-N-acetyl-alpha-D-glucosamine(2-) + 0.1 N-Acetyl-D-glucosaminyldiphosphodolichol, human uterine homolog → H+ + UDP + 0.1 N,N'-Diacetylchitobiosyldiphosphodolichol, human uterine homolog | cytosol | 2.4.1.141 | - | -
BDMT_U: GDPmannose:chitobiosyldiphosphodolichol beta-D-mannosyltransferase (uterus) | GDP-alpha-D-mannose(2-) + 0.1 N,N'-Diacetylchitobiosyldiphosphodolichol, human uterine homolog → H+ + GDP + 0.1 beta-D-Mannosyldiacetylchitobiosyldiphosphodolichol, human uterine homolog | cytosol | 2.4.1.142 | ALG1 | -
G13MT_U: Glycolipid 1,3-alpha-D-mannosyltransferase (uterus) | GDP-alpha-D-mannose(2-) + 0.1 beta-D-Mannosyldiacetylchitobiosyldiphosphodolichol, human uterine homolog → H+ + GDP + 0.1 alpha-D-mannosyl-beta-D-mannosyl-diacylchitobiosyldiphosphodolichol, human uterine homolog | cytosol | 2.4.1.132 | (ALG2) or (ALG2) | -
G16MT_U: Glycolipid 1,6-alpha-D-mannosyltransferase (uterus) | GDP-alpha-D-mannose(2-) + 0.1 alpha-D-mannosyl-beta-D-mannosyl-diacylchitobiosyldiphosphodolichol, human uterine homolog → H+ + GDP + 0.1 (alpha-D-mannosyl)2-beta-D-mannosyl-diacetylchitobiosyldiphosphodolichol, human uterine homolog | cytosol | - | - | -
G12MT1_U: Glycolipid 1,2-alpha-D-mannosyltransferase (uterus) | GDP-alpha-D-mannose(2-) + 0.1 (alpha-D-mannosyl)2-beta-D-mannosyl-diacetylchitobiosyldiphosphodolichol, human uterine homolog → H+ + GDP + 0.1 (alpha-D-mannosyl)3-beta-D-mannosyl-diacetylchitodiphosphodolichol, human uterine homolog | cytosol | 2.4.1.131 | - | -
G12MT2_U: Glycolipid 1,2-alpha-D-mannosyltransferase (uterus) | GDP-alpha-D-mannose(2-) + 0.1 (alpha-D-mannosyl)3-beta-D-mannosyl-diacetylchitodiphosphodolichol, human uterine homolog → H+ + GDP + 0.1 (alpha-D-Mannosyl)4-beta-D-mannosyl-diacetylchitobiosyldiphosphodolichol, human uterine homolog | cytosol | 2.4.1.131 | - | -
M4MPDOL_Uter: m4mpdol flippase | (alpha-D-Mannosyl)4-beta-D-mannosyl-diacetylchitobiosyldiphosphodolichol, human uterine homolog [cytosol] → (alpha-D-Mannosyl)4-beta-D-mannosyl-diacetylchitobiosyldiphosphodolichol, human uterine homolog [endoplasmic reticulum] | several | - | - | -
UDPDOLPT_U: UDPglucose:dolichyl-phosphate beta-D-glucosyltransferase (uterus) | 0.1 dolichyl phosphate(2-) + UDPglucose → UDP + 0.1 Dolichyl beta-D-glucosyl phosphate, human uterine homolog | cytosol | 2.4.1.117 | ALG5 | 10359825, 8280060
DOLGLCP_Uter: Dolichyl beta-D-glucosyl phosphate flippase (uterus) | 0.1 Dolichyl beta-D-glucosyl phosphate, human uterine homolog [cytosol] → 0.1 Dolichyl beta-D-glucosyl phosphate, human uterine homolog [endoplasmic reticulum] | several | - | - | 12137737
DOLGPP_Uer: Dolichyl-beta-D-glucosyl-phosphate dolichylphosphohydrolase (uterus) | H2O + 0.1 Dolichyl beta-D-glucosyl phosphate, human uterine homolog → H+ + 0.1 dolichyl phosphate(2-) + D-glucose | endoplasmic reticulum | 3.1.4.48 | - | 12137737
DOLPH_Uer: Dolichol-phosphate phosphohydrolase, human (uterus) | H2O + 0.1 dolichyl phosphate(2-) → phosphate + 0.1 Dolichol, human uterine homolog | endoplasmic reticulum | 3.1.3.51 | - | 11425794
DOLPGT1_Uer: dolichyl-phosphate-glucose-glycolipid alpha-glucosyltransferase (uterus) | 0.1 Dolichyl beta-D-glucosyl phosphate, human uterine homolog + 0.1 (alpha-D-Mannosyl)8-beta-D-mannosyl-diacetylchitobiosyldiphosphodolichol, human uterine homolog → H+ + 0.1 dolichyl phosphate(2-) + 0.1 alpha-D-Glucosyl-(alpha-D-mannosyl)8-beta-D-mannosyl-diacetylchitobiosyldiphosphodolichol, human uterine homolog | endoplasmic reticulum | - | ALG6 | 10359825
DOLPGT2_Uer: dolichyl-phosphate-glucose-glycolipid alpha-glucosyltransferase (uterus) | 0.1 Dolichyl beta-D-glucosyl phosphate, human uterine homolog + 0.1 alpha-D-Glucosyl-(alpha-D-mannosyl)8-beta-D-mannosyl-diacetylchitobiosyldiphosphodolichol, human uterine homolog → H+ + 0.1 dolichyl phosphate(2-) + 0.1 (alpha-D-Glucosyl)2-(alpha-D-mannosyl)8-beta-D-mannosyl-diacetylchitobiosyldiphosphodolichol, human uterine homolog | endoplasmic reticulum | - | (ALG8) or (ALG8) or (ALG8) | -
DOLPGT3_Uer: dolichyl-phosphate-glucose-glycolipid alpha-glucosyltransferase (uterus) | 0.1 Dolichyl beta-D-glucosyl phosphate, human uterine homolog + 0.1 (alpha-D-Glucosyl)2-(alpha-D-mannosyl)8-beta-D-mannosyl-diacetylchitobiosyldiphosphodolichol, human uterine homolog → H+ + 0.1 dolichyl phosphate(2-) + 0.1 (alpha-D-Glucosyl)3-(alpha-D-mannosyl)8-beta-D-mannosyl-diacetylchitobiosyldiphosphodolichol, human uterine homolog | endoplasmic reticulum | - | ALG10 | -
DOLASNT_Uer: Dolichyl-diphosphooligosaccharide:protein-L-asparagine oligopolysaccharidotransferase (uterus) | protein-linked asparagine residue (N-glycosylation site) + 0.1 (alpha-D-Glucosyl)3-(alpha-D-mannosyl)8-beta-D-mannosyl-diacetylchitobiosyldiphosphodolichol, human uterine homolog → H+ + (alpha-D-Glucosyl)3-(alpha-D-mannosyl)8-beta-D-mannosyl-diacetylchitobiosyl-L-asparagine (protein) + 0.1 Dolichol diphosphate, human uterine homolog | endoplasmic reticulum | 2.4.1.119 | RPN2 and DDOST and RPN1 and DAD1 | 8413235, 9367678
DOLDPP_Uer: Dolichyl-diphosphate phosphohydrolase, human (uterus) | H2O + 0.1 Dolichol diphosphate, human uterine homolog → H+ + 0.1 dolichyl phosphate(2-) + phosphate | endoplasmic reticulum | 3.6.1.43 | DOLPP1 | 12137737
DOLPMT2_Uer: dolichyl-phosphate-mannose-glycolipid alpha-mannosyltransferase (uterus) | 0.1 Dolichyl phosphate D-mannose, human uterine homolog + 0.1 (alpha-D-Mannosyl)5-beta-D-mannosyl-diacetylchitobiosyldiphosphodolichol, human uterine homolog → H+ + 0.1 dolichyl phosphate(2-) + 0.1 (alpha-D-Mannosyl)6-beta-D-mannosyl-diacetylchitobiosyldiphosphodolichol, human uterine homolog | endoplasmic reticulum | 2.4.1.130 | - | -
DOLPMT3_Uer: dolichyl-phosphate-mannose-glycolipid alpha-mannosyltransferase (uterus) | 0.1 Dolichyl phosphate D-mannose, human uterine homolog + 0.1 (alpha-D-Mannosyl)6-beta-D-mannosyl-diacetylchitobiosyldiphosphodolichol, human uterine homolog → H+ + 0.1 dolichyl phosphate(2-) + 0.1 (alpha-D-Mannosyl)7-beta-D-mannosyl-diacetylchitobiosyldiphosphodolichol, human uterine homolog | endoplasmic reticulum | 2.4.1.130 | ALG12 | -
DOLPMT4_Uer: dolichyl-phosphate-mannose-glycolipid alpha-mannosyltransferase (uterus) | 0.1 Dolichyl phosphate D-mannose, human uterine homolog + 0.1 (alpha-D-Mannosyl)7-beta-D-mannosyl-diacetylchitobiosyldiphosphodolichol, human uterine homolog → H+ + 0.1 dolichyl phosphate(2-) + 0.1 (alpha-D-Mannosyl)8-beta-D-mannosyl-diacetylchitobiosyldiphosphodolichol, human uterine homolog | endoplasmic reticulum | 2.4.1.130 | - | -

Genes: ALG1, RPN2, DDOST, RPN1, DAD1, DOLPP1, ALG6, ALG8, ALG10, DPM3, DPM2, DPM1, ALG3, ALG12, FUT8, ALG2, B4GALT5, B4GALT1, B4GALT2, B4GALT3, DPAGT1, MAN2A1, MAN2A2, MGAT1, MGAT4A, MGAT4B, MGAT3, MGAT5, MGAT2, MAN1B1, MOGS, MAN1A1, MAN1C1, MAN1A2, ST6GAL1, ALG5